ModelinRefCondition_sqdg183_6_9_12_c (bgoli/cbmpy-dev): Cell Envelope Biosynthesis
Organism: an organism or community that the file does not name
70 reactions.
The model file names no subsystems; reactions are grouped by the subsystem or pathway that their identifiers have in BiGG, VMH, KEGG or MetaCyc, so a group may be only a fragment of its pathway.

- L-Glutamine + D-Fructose 6-phosphate → L-Glutamate + D-Glucosamine 6-phosphate in the cytosol. glutamine-fructose-6-phosphate transaminase (EC 2.6.1.16), no gene assigned.
- D-Glucosamine 1-phosphate ⇌ D-Glucosamine 6-phosphate in the cytosol. phosphoglucosamine mutase (EC 5.4.2.10), no gene assigned.
- D-Glutamate ⇌ L-Glutamate in the cytosol. glutamate racemase (EC 5.1.1.3), no gene assigned.
- H+ + NADPH + Acetoacetyl-ACP ⇌ (3R)-3-Hydroxyacyl-[acyl-carrier protein] + NADP+ in the cytosol. 3-oxoacyl-[acyl-carrier-protein] reductase (n-C4_0) (EC 1.1.1.100), no gene assigned.
- (3R)-3-Hydroxyacyl-[acyl-carrier protein] → H2O + But-2-enoyl-[acyl-carrier protein] in the cytosol. 3-hydroxyacyl-[acyl-carrier-protein] dehydratase (n-C4_0) (EC 4.2.1.58), no gene assigned.
- H+ + But-2-enoyl-[acyl-carrier protein] + NADPH → NADP+ + Butyryl-ACP (n-C4_0ACP) in the cytosol. enoyl-[acyl-carrier-protein] reductase (NADPH) (n-C4_0) (EC 2.3.1.86), no gene assigned.
- H+ + Malonyl-[acyl-carrier protein] + Butyryl-ACP (n-C4_0ACP) → CO2 + 3-Oxohexanoyl-[acyl-carrier protein] + acyl carrier protein in the cytosol. 3-oxoacyl-[acyl-carrier-protein] synthase (n-C6_0) (EC 2.3.1.86), no gene assigned.
- H+ + NADPH + 3-Oxohexanoyl-[acyl-carrier protein] ⇌ (R)-3-Hydroxyhexanoyl-[acyl-carrier protein] + NADP+ in the cytosol. 3-oxoacyl-[acyl-carrier-protein] reductase (n-C6_0) (EC 1.1.1.100, 2.3.1.-, 2.3.1.85), no gene assigned.
- (R)-3-Hydroxyhexanoyl-[acyl-carrier protein] → H2O + trans-Hex-2-enoyl-[acyl-carrier protein] in the cytosol. 3-hydroxyacyl-[acyl-carrier-protein] dehydratase (n-C6_0) (EC 2.3.1.-, 2.3.1.85, 2.3.1.86), no gene assigned.
- H+ + trans-Hex-2-enoyl-[acyl-carrier protein] + NADPH → NADP+ + Hexanoyl-ACP (n-C6_0ACP) in the cytosol. enoyl-[acyl-carrier-protein] reductase (NADPH) (n-C6_0) (EC 2.3.1.86), no gene assigned.
- H+ + Malonyl-[acyl-carrier protein] + Hexanoyl-ACP (n-C6_0ACP) → CO2 + 3-Oxooctanoyl-[acyl-carrier protein] + acyl carrier protein in the cytosol. 3-oxoacyl-[acyl-carrier-protein] synthase (n-C8_0) (EC 2.3.1.86), no gene assigned.
- H+ + NADPH + 3-Oxooctanoyl-[acyl-carrier protein] ⇌ (R)-3-Hydroxyoctanoyl-[acyl-carrier protein] + NADP+ in the cytosol. 3-oxoacyl-[acyl-carrier-protein] reductase (n-C8_0) (EC 1.1.1.100, 2.3.1.-, 2.3.1.85), no gene assigned.
- (R)-3-Hydroxyoctanoyl-[acyl-carrier protein] → H2O + trans-Oct-2-enoyl-[acyl-carrier protein] in the cytosol. 3-hydroxyacyl-[acyl-carrier-protein] dehydratase (n-C8_0) (EC 2.3.1.-, 2.3.1.85, 2.3.1.86), no gene assigned.
- H+ + trans-Oct-2-enoyl-[acyl-carrier protein] + NADPH → NADP+ + Octanoyl-ACP (n-C8_0ACP) in the cytosol. enoyl-[acyl-carrier-protein] reductase (NADPH) (n-C8_0) (EC 2.3.1.86), no gene assigned.
- H+ + Malonyl-[acyl-carrier protein] + Octanoyl-ACP (n-C8_0ACP) → CO2 + 3-Oxodecanoyl-[acyl-carrier protein] + acyl carrier protein in the cytosol. 3-oxoacyl-[acyl-carrier-protein] synthase (n-C10_0) (EC 2.3.1.86), no gene assigned.
- H+ + 3-Oxodecanoyl-[acyl-carrier protein] + NADPH ⇌ (R)-3-Hydroxydecanoyl-[acyl-carrier protein] + NADP+ in the cytosol. 3-oxoacyl-[acyl-carrier-protein] reductase (n-C10_0) (EC 1.1.1.100, 2.3.1.-, 2.3.1.85), no gene assigned.
- (R)-3-Hydroxydecanoyl-[acyl-carrier protein] → H2O + trans-Dec-2-enoyl-[acyl-carrier protein] in the cytosol. 3-hydroxyacyl-[acyl-carrier-protein] dehydratase (n-C10_0) (EC 2.3.1.-, 2.3.1.85, 2.3.1.86), no gene assigned.
- H+ + trans-Dec-2-enoyl-[acyl-carrier protein] + NADPH → NADP+ + Decanoyl-ACP (n-C10_0ACP) in the cytosol. enoyl-[acyl-carrier-protein] reductase (NADPH) (n-C10_0) (EC 2.3.1.86), no gene assigned.
- H+ + Malonyl-[acyl-carrier protein] + Decanoyl-ACP (n-C10_0ACP) → CO2 + 3-Oxododecanoyl-[acyl-carrier protein] + acyl carrier protein in the cytosol. 3-oxoacyl-[acyl-carrier-protein] synthase (n-C12_0) (EC 2.3.1.86), no gene assigned.
- H+ + NADPH + 3-Oxododecanoyl-[acyl-carrier protein] ⇌ (R)-3-Hydroxydodecanoyl-[acyl-carrier protein] + NADP+ in the cytosol. 3-oxoacyl-[acyl-carrier-protein] reductase (n-C12_0) (EC 1.1.1.100, 2.3.1.-, 2.3.1.85), no gene assigned.
- (R)-3-Hydroxydodecanoyl-[acyl-carrier protein] → H2O + trans-Dodec-2-enoyl-[acyl-carrier protein] in the cytosol. 3-hydroxyacyl-[acyl-carrier-protein] dehydratase (n-C12_0) (EC 2.3.1.-, 2.3.1.85, 2.3.1.86), no gene assigned.
- H+ + trans-Dodec-2-enoyl-[acyl-carrier protein] + NADPH → NADP+ + Dodecanoyl-ACP (n-C12_0ACP) in the cytosol. enoyl-[acyl-carrier-protein] reductase (NADPH) (n-C12_0) (EC 2.3.1.86), no gene assigned.
- H+ + Malonyl-[acyl-carrier protein] + Dodecanoyl-ACP (n-C12_0ACP) → CO2 + 3-Oxotetradecanoyl-[acyl-carrier protein] + acyl carrier protein in the cytosol. 3-oxoacyl-[acyl-carrier-protein] synthase (n-C14_0) (EC 2.3.1.86), no gene assigned.
- H+ + NADPH + 3-Oxotetradecanoyl-[acyl-carrier protein] → (R)-3-Hydroxytetradecanoyl-[acyl-carrier protein] + NADP+ in the cytosol. 3-oxoacyl-[acyl-carrier-protein] reductase (n-C14_0) (EC 1.1.1.100, 2.3.1.-, 2.3.1.85), no gene assigned.
- (R)-3-Hydroxytetradecanoyl-[acyl-carrier protein] → H2O + trans-Tetradec-2-enoyl-[acyl-carrier protein] in the cytosol. 3-hydroxyacyl-[acyl-carrier-protein] dehydratase (n-C14_0) (EC 2.3.1.-, 2.3.1.85, 2.3.1.86), no gene assigned.
- H+ + trans-Tetradec-2-enoyl-[acyl-carrier protein] + NADPH → NADP+ + Myristoyl-ACP (n-C14_0ACP) in the cytosol. enoyl-[acyl-carrier-protein] reductase (NADPH) (n-C14_0) (EC 2.3.1.86), no gene assigned.
- H+ + Malonyl-[acyl-carrier protein] + Myristoyl-ACP (n-C14_0ACP) → CO2 + 3-Oxohexadecanoyl-[acyl-carrier protein] + acyl carrier protein in the cytosol. 3-oxoacyl-[acyl-carrier-protein] synthase (n-C16_0) (EC 2.3.1.86), no gene assigned.
- H+ + NADPH + 3-Oxohexadecanoyl-[acyl-carrier protein] ⇌ R-3-hydroxypalmitoyl-[acyl-carrier protein] + NADP+ in the cytosol. 3-oxoacyl-[acyl-carrier-protein] reductase (n-C16_0) (EC 1.1.1.100, 2.3.1.-, 2.3.1.85), no gene assigned.
- R-3-hydroxypalmitoyl-[acyl-carrier protein] → H2O + trans-Hexadec-2-enoyl-[acyl-carrier protein] in the cytosol. 3-hydroxyacyl-[acyl-carrier-protein] dehydratase (n-C16_0) (EC 2.3.1.-, 2.3.1.85, 2.3.1.86), no gene assigned.
- H+ + trans-Hexadec-2-enoyl-[acyl-carrier protein] + NADPH → NADP+ + Palmitoyl-ACP (n-C16_0ACP) in the cytosol. enoyl-[acyl-carrier-protein] reductase (NADPH) (n-C16_0) (EC 1.3.1.10), no gene assigned.
- H+ + Malonyl-[acyl-carrier protein] + Palmitoyl-ACP (n-C16_0ACP) → CO2 + 3-Oxooctadecanoyl-[acyl-carrier protein] + acyl carrier protein in the cytosol. 3-oxoacyl-[acyl-carrier-protein] synthase (n-C18_0) (EC 2.3.1.41), no gene assigned.
- H+ + NADPH + 3-Oxooctadecanoyl-[acyl-carrier protein] → (R)-3-Hydroxyoctadecanoyl-[acyl-carrier protein] + NADP+ in the cytosol. 3-oxoacyl-[acyl-carrier-protein] reductase (n-C18_0) (EC 1.1.1.100), no gene assigned.
- (R)-3-Hydroxyoctadecanoyl-[acyl-carrier protein] → H2O + trans-octadec-2-enoyl-[acyl-carrier protein] in the cytosol. 3-hydroxyacyl-[acyl-carrier-protein] dehydratase (n-C18_0) (EC 2.3.1.-, 4.2.1.-, 4.2.1.61), no gene assigned.
- H+ + trans-octadec-2-enoyl-[acyl-carrier protein] + NADPH → NADP+ + Octadecanoyl-ACP (n-C18_0ACP) in the cytosol. enoyl-[acyl-carrier-protein] reductase (NADPH) (n-C18_0) (EC 1.3.1.10), no gene assigned.
- trans-Dec-2-enoyl-[acyl-carrier protein] ⇌ cis-dec-3-enoyl-[acyl-carrier protein] (n-C10_1) in the cytosol. trans-2-decenoyl-ACP isomerase, no gene assigned.
- H+ + Malonyl-[acyl-carrier protein] + cis-dec-3-enoyl-[acyl-carrier protein] (n-C10_1) → CO2 + 3-oxo-cis-dodec-5-enoyl-[acyl-carrier protein] + acyl carrier protein in the cytosol. 3-oxoacyl-[acyl-carrier-protein] synthase (n-C12_1) (EC 2.3.1.41), no gene assigned.
- H+ + NADPH + 3-oxo-cis-dodec-5-enoyl-[acyl-carrier protein] → (R)-3-hydroxy-cis-dodec-5-enoyl-[acyl-carrier protein] + NADP+ in the cytosol. 3-oxoacyl-[acyl-carrier-protein] reductase (n-C12_1) (EC 1.1.1.100), no gene assigned.
- (R)-3-hydroxy-cis-dodec-5-enoyl-[acyl-carrier protein] → H2O + trans-3-cis-5-dodecenoyl-[acyl-carrier protein] in the cytosol. 3-hydroxyacyl-[acyl-carrier-protein] dehydratase (n-C12_1) (EC 4.2.1.61), no gene assigned.
- H+ + trans-3-cis-5-dodecenoyl-[acyl-carrier protein] + NADPH → NADP+ + cis-dodec-5-enoyl-[acyl-carrier protein] (n-C12_1) in the cytosol. enoyl-[acyl-carrier-protein] reductase (NADPH) (n-C12_1) (EC 1.3.1.10), no gene assigned.
- H+ + Malonyl-[acyl-carrier protein] + cis-dodec-5-enoyl-[acyl-carrier protein] (n-C12_1) → CO2 + 3-oxo-cis-myristol-7-eoyl-[acyl-carrier protein] + acyl carrier protein in the cytosol. 3-oxoacyl-[acyl-carrier-protein] synthase (n-C14_1) (EC 2.3.1.41), no gene assigned.
- H+ + NADPH + 3-oxo-cis-myristol-7-eoyl-[acyl-carrier protein] → (R)-3-hydroxy-cis-myristol-7-eoyl-[acyl-carrier protein] + NADP+ in the cytosol. 3-oxoacyl-[acyl-carrier-protein] reductase (n-C14_1) (EC 1.1.1.100), no gene assigned.
- (R)-3-hydroxy-cis-myristol-7-eoyl-[acyl-carrier protein] → H2O + trans-3-cis-7-myristoleoyl-[acyl-carrier protein] in the cytosol. 3-hydroxyacyl-[acyl-carrier-protein] dehydratase (n-C14_1) (EC 4.2.1.61), no gene assigned.
- H+ + trans-3-cis-7-myristoleoyl-[acyl-carrier protein] + NADPH → NADP+ + cis-tetradec-7-enoyl-[acyl-carrier protein] (n-C14_1) in the cytosol. enoyl-[acyl-carrier-protein] reductase (NADPH) (n-C14_1) (EC 1.3.1.10), no gene assigned.
- H+ + Malonyl-[acyl-carrier protein] + cis-tetradec-7-enoyl-[acyl-carrier protein] (n-C14_1) → CO2 + 3-oxo-cis-palm-9-eoyl-[acyl-carrier protein] + acyl carrier protein in the cytosol. 3-oxoacyl-[acyl-carrier-protein] synthase (n-C16_1) (EC 2.3.1.41), no gene assigned.
- H+ + NADPH + 3-oxo-cis-palm-9-eoyl-[acyl-carrier protein] → (R)-3-hydroxy-cis-palm-9-eoyl-[acyl-carrier protein] + NADP+ in the cytosol. 3-oxoacyl-[acyl-carrier-protein] reductase (n-C16_1) (EC 1.1.1.100), no gene assigned.
- (R)-3-hydroxy-cis-palm-9-eoyl-[acyl-carrier protein] → H2O + trans-3-cis-9-palmitoleoyl-[acyl-carrier protein] in the cytosol. 3-hydroxyacyl-[acyl-carrier-protein] dehydratase (n-C16_1) (EC 4.2.1.61), no gene assigned.
- H+ + trans-3-cis-9-palmitoleoyl-[acyl-carrier protein] + NADPH → NADP+ + cis-hexadec-9-enoyl-[acyl-carrier protein] (n-C16_1) in the cytosol. enoyl-[acyl-carrier-protein] reductase (NADPH) (n-C16_1) (EC 1.3.1.10), no gene assigned.
- H+ + Malonyl-[acyl-carrier protein] + cis-hexadec-9-enoyl-[acyl-carrier protein] (n-C16_1) → CO2 + 3-oxo-cis-vacc-11-enoyl-[acyl-carrier protein] + acyl carrier protein in the cytosol. 3-oxoacyl-[acyl-carrier-protein] synthase (n-C18_1) (EC 2.3.1.179), no gene assigned.
- H+ + NADPH + 3-oxo-cis-vacc-11-enoyl-[acyl-carrier protein] → (R)-3-hydroxy-cis-vacc-11-enoyl-[acyl-carrier protein] + NADP+ in the cytosol. 3-oxoacyl-[acyl-carrier-protein] reductase (n-C18_1) (EC 1.1.1.100), no gene assigned.
- (R)-3-hydroxy-cis-vacc-11-enoyl-[acyl-carrier protein] → H2O + trans-3-cis-11-vacceoyl-[acyl-carrier protein] in the cytosol. 3-hydroxyacyl-[acyl-carrier-protein] dehydratase (n-C18_1) (EC 4.2.1.61), no gene assigned.
- H+ + trans-3-cis-11-vacceoyl-[acyl-carrier protein] + NADPH → NADP+ + cis-octadec-11-enoyl-[acyl-carrier protein] (n-C18_1) in the cytosol. enoyl-[acyl-carrier-protein] reductase (NADPH) (n-C18_1) (EC 1.3.1.10), no gene assigned.
- ATP + 2 D-Alanine ⇌ ADP + H+ + Phosphate + D-Alanyl-D-alanine in the cytosol. D-alanine-D-alanine ligase (reversible) (EC 6.3.2.4), no gene assigned.
- ATP + D-Alanyl-D-alanine + UDP-N-acetylmuramoyl-L-alanyl-D-gamma-glutamyl-meso-2,6-diaminopimelate → ADP + H+ + Phosphate + UDP-N-acetylmuramoyl-L-alanyl-D-glutamyl-meso-2,6-diaminopimeloyl-D-alanyl-D-alanine in the cytosol. UDP-N-acetylmuramoyl-L-alanyl-D-glutamyl-meso-2,6-diaminopimeloyl-D-alanyl-D-alanine synthetase (EC 6.3.2.10), no gene assigned.
- Undecaprenyl phosphate + UDP-N-acetylmuramoyl-L-alanyl-D-glutamyl-meso-2,6-diaminopimeloyl-D-alanyl-D-alanine → UMP + Undecaprenyl-diphospho-N-acetylmuramoyl-L-alanyl-D-glutamyl-meso-2,6-diaminopimeloyl-D-alanyl-D-alanine in the cytosol. phospho-N-acetylmuramoyl-pentapeptide-transferase (meso-2,6-diaminopimelate) (EC 2.7.8.13), no gene assigned.
- Undecaprenyl-diphospho-N-acetylmuramoyl-L-alanyl-D-glutamyl-meso-2,6-diaminopimeloyl-D-alanyl-D-alanine + UDP-N-acetyl-D-glucosamine → H+ + UDP + Undecaprenyl-diphospho-N-acetylmuramoyl-(N-acetylglucosamine)-L-ala-D-glu-meso-2,6-diaminopimeloyl-D-ala-D-ala in the cytosol. UDP-N-acetylglucosamine-N-acetylmuramyl-(pentapeptide)pyrophosphoryl-undecaprenol N-acetylglucosamine transferase (EC 2.4.1.227), no gene assigned.
- H+ + GDP + D-Mannose 1-phosphate → Phosphate + GDP-D-mannose in the cytosol. mannose-1-phosphate guanylyltransferase(GDP) (EC 2.7.7.22), no gene assigned.
- GDP-D-mannose → H2O + GDP-4-dehydro-6-deoxy-D-mannose in the cytosol. GDP-D-mannose dehydratase (EC 4.2.1.47), no gene assigned.
- H2O + Undecaprenyl diphosphate → H+ + Phosphate + Undecaprenyl phosphate in the cytosol. undecaprenyl-diphosphatase, no gene assigned.
- H+ + dTTP + D-Glucose 1-phosphate → Diphosphate + dTDPglucose in the cytosol. glucose-1-phosphate thymidylyltransferase (EC 2.7.7.24), no gene assigned.
- dTDPglucose → H2O + dTDP-4-dehydro-6-deoxy-D-glucose in the cytosol. dTDPglucose 4,6-dehydratase (EC 4.2.1.46), no gene assigned.
- dTDP-4-dehydro-6-deoxy-D-glucose → dTDP-4-dehydro-6-deoxy-L-mannose in the cytosol. dTDP-4-dehydrorhamnose 3,5-epimerase (EC 5.1.3.13), no gene assigned.
- H+ + NADPH + dTDP-4-dehydro-6-deoxy-L-mannose → NADP+ + dTDP-L-rhamnose in the cytosol. dTDP-4-dehydrorhamnose reductase (EC 1.1.1.133), no gene assigned.
- H2O + 1D-myo-Inositol 1-phosphate → Phosphate + myo-Inositol in the cytosol. myo-inositol 1-phosphatase (EC 3.1.3.25), no gene assigned.
- Acetyl-CoA + D-Glucosamine 1-phosphate → H+ + CoA + N-Acetyl-D-glucosamine 1-phosphate in the cytosol. glucosamine-1-phosphate N-acetyltransferase (EC 2.3.1.157, 2.3.1.4), no gene assigned.
- H+ + UTP + N-Acetyl-D-glucosamine 1-phosphate → Diphosphate + UDP-N-acetyl-D-glucosamine in the cytosol. UDP-N-acetylglucosamine diphosphorylase (EC 2.7.7.23), no gene assigned.
- Phosphoenolpyruvate + UDP-N-acetyl-D-glucosamine → Phosphate + UDP-N-acetyl-3-O-(1-carboxyvinyl)-D-glucosamine in the cytosol. UDP-N-acetylglucosamine 1-carboxyvinyltransferase (EC 2.5.1.7), no gene assigned.
- H+ + NADPH + UDP-N-acetyl-3-O-(1-carboxyvinyl)-D-glucosamine → NADP+ + UDP-N-acetylmuramate in the cytosol. UDP-N-acetylenolpyruvoylglucosamine reductase (EC 1.3.1.98), no gene assigned.
- ATP + L-Alanine + UDP-N-acetylmuramate → ADP + H+ + Phosphate + UDP-N-acetylmuramoyl-L-alanine in the cytosol. UDP-N-acetylmuramoyl-L-alanine synthetase (EC 6.3.2.8), no gene assigned.
- ATP + D-Glutamate + UDP-N-acetylmuramoyl-L-alanine → ADP + H+ + Phosphate + UDP-N-acetylmuramoyl-L-alanyl-D-glutamate in the cytosol. UDP-N-acetylmuramoyl-L-alanyl-D-glutamate synthetase (EC 6.3.2.9), no gene assigned.
- ATP + meso-2,6-Diaminoheptanedioate + UDP-N-acetylmuramoyl-L-alanyl-D-glutamate → ADP + H+ + Phosphate + UDP-N-acetylmuramoyl-L-alanyl-D-gamma-glutamyl-meso-2,6-diaminopimelate in the cytosol. UDP-N-acetylmuramoyl-L-alanyl-D-glutamyl-meso-2,6-diaminopimelate synthetase (EC 6.3.2.13), no gene assigned.